S-(6-hydroxy-4-methylhexan-4-yl)-L-cysteinylglycine degradation in Isoalcanivorax pacificus
Subsystem of Alcanivorax-pacificus (paromita98/RECONSTRUCTION-OF-GENOME-SCALE-METABOLIC-MODEL), a genome-scale metabolic model of Isoalcanivorax pacificus. It holds 7 reactions and 2 genes.

reaction | equation | compartment | EC | gene rule | PMID
rxn00566_c0: L-Cysteine hydrogen-sulfide-lyase (deaminating; pyruvate-forming) | H2O + L-Cysteine → H+ + NH3 + Pyruvate + H2S | cytosol | 4.4.1.1, 4.2.1.15 | NZ_CP004387_1_1842771_1843877 or NZ_CP004387_1_3872902_3871640 | -
rxn01735_c0: L-Cystine L-Cysteine-lyase (deaminating) | H2O + L-Cystine ⇌ NH3 + Pyruvate + Thiocysteine | cytosol | 4.4.1.1, 4.2.1.15 | NZ_CP004387_1_1842771_1843877 or NZ_CP004387_1_3872902_3871640 | -
rxn00950_c0: Cystathionine L-homocysteine-lyase (deaminating) | H2O + Cystathionine → NH3 + Pyruvate + Homocysteine | cytosol | 4.4.1.13, 4.4.1.6, 4.4.1.8 | - | -
rxn03379_c0: Selenocystathionine L-homocysteine-lyase (deaminating) | H2O + Selenocystathionine → NH3 + Pyruvate + Selenohomocysteine | cytosol | 4.4.1.13, 4.4.1.6, 4.4.1.8 | - | -
rxn06282_c0: S-Alkyl-L-cysteine alkylthiol-lyase (deaminating) | H2O + H+ + S-Alkyl-L-cysteine → NH3 + Pyruvate + Alkyl thiol | cytosol | 4.4.1.13, 4.4.1.6, 4.4.1.8 | - | -
rxn06404_c0: RS-CH2-CH(NH3+)COO- thiol-lyase (deaminating) | H2O + H+ + S-Aryl-L-cysteine → NH3 + Pyruvate + RSH | cytosol | 4.4.1.13, 4.4.1.6, 4.4.1.8 | - | -
rxn15166_c0: L-cystathionine L-homocysteine-lyase (deaminating; pyruvate-forming) | H2O + (2R)-2-azaniumyl-4-{[(2R)-2-azaniumyl-2-carboxylatoethyl]sulfanyl}butanoate → NH3 + Pyruvate + Homocysteine | cytosol | 4.4.1.13, 4.4.1.6, 4.4.1.8 | - | -